Sulfur metabolism in Aliarcobacter butzleri RM4018
Subsystem of KBase model GCF_000014025.1, a genome-scale metabolic model of Aliarcobacter butzleri RM4018. It holds 3 reactions and 1 gene.
The model file names no subsystems; reactions are grouped by the subsystem or pathway that their identifiers have in BiGG, VMH, KEGG or MetaCyc, so a group may be only a fragment of its pathway.

1. AMP,sulfite:thioredoxin-disulfide oxidoreductase(adenosine-5'-phosphosulfate-forming), EC 1.8.4.10
   APS + trdrd => AMP + H+ + Sulfite + trdox  (cytosol)
   Genes: ABU_RS10835

2. hydrogen-sulfide:NADP+ oxidoreductase, EC 1.8.1.2, 1.8.2.2
   3 NADPH + 3 H+ + Sulfite => 3 H2O + 3 NADP + H2S  (cytosol)

3. adenosine 3',5'-bisphosphate,sulfite:oxidized-thioredoxin oxidoreductase (3'-phosphoadenosine-5'-phosphosulfate -forming), EC 1.8.4.8
   3-phosphoadenylylsulfate + trdrd => Adenosine 3-5-bisphosphate + H+ + Sulfite + trdox  (cytosol)
   Genes: ABU_RS10835